AGORA2 Lachnoclostridium nov ERR171262: Peptide metabolism
Organism: Lachnoclostridium nov ERR171262
18 reactions and 6 genes.
Reactions are grouped by the subsystem they have in other AGORA2 strains.

- L-alanyl-L-aspartate + H2O <=> L-alanine + L-aspartate in the cytoplasm. Hydrolysis of L-alanyl-L-aspartate (EC 3.4.11.23), encoded by ERR171262.contigs.RAST.CDS.1391 or ERR171262.contigs.RAST.CDS.1647 or ERR171262.contigs.RAST.CDS.4150 or ERR171262.contigs.RAST.CDS.4163 or ERR171262.contigs.RAST.CDS.5265 or ERR171262.contigs.RAST.CDS.2846.
- L-alanyl-L-glutamine + H2O <=> L-alanine + L-glutamine in the cytoplasm. Hydrolysis of L-alanyl-L-glutamine (EC 3.4.11.23), encoded by ERR171262.contigs.RAST.CDS.1647 or ERR171262.contigs.RAST.CDS.1391 or ERR171262.contigs.RAST.CDS.4150 or ERR171262.contigs.RAST.CDS.4163 or ERR171262.contigs.RAST.CDS.5265 or ERR171262.contigs.RAST.CDS.2846.
- L-alanyl-L-glutamate + H2O <=> L-alanine + L-glutamate in the cytoplasm. Hydrolysis of L-alanyl-L-glutamate (EC 3.4.11.23), encoded by ERR171262.contigs.RAST.CDS.1391 or ERR171262.contigs.RAST.CDS.1647 or ERR171262.contigs.RAST.CDS.5265 or ERR171262.contigs.RAST.CDS.4150 or ERR171262.contigs.RAST.CDS.4163 or ERR171262.contigs.RAST.CDS.2846.
- L-alanylglycine + H2O <=> L-alanine + Glycine in the cytoplasm. Hydrolysis of L-alanylglycine (EC 3.4.11.23), encoded by ERR171262.contigs.RAST.CDS.1647 or ERR171262.contigs.RAST.CDS.1391 or ERR171262.contigs.RAST.CDS.4163 or ERR171262.contigs.RAST.CDS.4150 or ERR171262.contigs.RAST.CDS.5265 or ERR171262.contigs.RAST.CDS.2846.
- L-alanyl-L-histidine + H2O <=> L-alanine + L-histidine in the cytoplasm. Hydrolysis of L-alanyl-L-histidine (EC 3.4.11.23), encoded by ERR171262.contigs.RAST.CDS.1647 or ERR171262.contigs.RAST.CDS.1391 or ERR171262.contigs.RAST.CDS.4150 or ERR171262.contigs.RAST.CDS.4163 or ERR171262.contigs.RAST.CDS.5265 or ERR171262.contigs.RAST.CDS.2846.
- L-alanyl-L-leucine + H2O <=> L-alanine + L-leucine in the cytoplasm. Hydrolysis of L-alanyl-L-leucine (EC 3.4.11.23), encoded by ERR171262.contigs.RAST.CDS.1647 or ERR171262.contigs.RAST.CDS.1391 or ERR171262.contigs.RAST.CDS.4163 or ERR171262.contigs.RAST.CDS.4150 or ERR171262.contigs.RAST.CDS.5265 or ERR171262.contigs.RAST.CDS.2846.
- L-alanyl-L-threonine + H2O <=> L-alanine + L-threonine in the cytoplasm. Hydrolysis of L-alanyl-L-threonine (EC 3.4.11.23), encoded by ERR171262.contigs.RAST.CDS.1647 or ERR171262.contigs.RAST.CDS.1391 or ERR171262.contigs.RAST.CDS.4163 or ERR171262.contigs.RAST.CDS.4150 or ERR171262.contigs.RAST.CDS.5265 or ERR171262.contigs.RAST.CDS.2846.
- H2O + L-methionyl-L-alanine <=> L-alanine + L-methionine in the cytoplasm. Hydrolysis of L-methionyl-L-alanine (EC 3.4.11.23), encoded by ERR171262.contigs.RAST.CDS.1647 or ERR171262.contigs.RAST.CDS.1391 or ERR171262.contigs.RAST.CDS.4163 or ERR171262.contigs.RAST.CDS.4150 or ERR171262.contigs.RAST.CDS.5265 or ERR171262.contigs.RAST.CDS.2846.
- Glycyl-L-methionine + H2O <=> Glycine + L-methionine in the cytoplasm. Hydrolysis of Glycyl-L-methionine (EC 3.4.11.23), encoded by ERR171262.contigs.RAST.CDS.1647 or ERR171262.contigs.RAST.CDS.1391 or ERR171262.contigs.RAST.CDS.4150 or ERR171262.contigs.RAST.CDS.4163 or ERR171262.contigs.RAST.CDS.5265 or ERR171262.contigs.RAST.CDS.2846.
- Glycyl-L-asparagine + H2O <=> L-asparagine + Glycine in the cytoplasm. Hydrolysis of Glycyl-L-asparagine (EC 3.4.11.23), encoded by ERR171262.contigs.RAST.CDS.1391 or ERR171262.contigs.RAST.CDS.1647 or ERR171262.contigs.RAST.CDS.4163 or ERR171262.contigs.RAST.CDS.4150 or ERR171262.contigs.RAST.CDS.5265 or ERR171262.contigs.RAST.CDS.2846.
- Glycyl-L-aspartate + H2O <=> L-aspartate + Glycine in the cytoplasm. Hydrolysis of Glycyl-L-aspartate (EC 3.4.11.23), encoded by ERR171262.contigs.RAST.CDS.1391 or ERR171262.contigs.RAST.CDS.1647 or ERR171262.contigs.RAST.CDS.4150 or ERR171262.contigs.RAST.CDS.4163 or ERR171262.contigs.RAST.CDS.5265 or ERR171262.contigs.RAST.CDS.2846.
- Glycyl-L-glutamine + H2O <=> L-glutamine + Glycine in the cytoplasm. Hydrolysis of Glycyl-L-glutamine (EC 3.4.11.23), encoded by ERR171262.contigs.RAST.CDS.1391 or ERR171262.contigs.RAST.CDS.1647 or ERR171262.contigs.RAST.CDS.4163 or ERR171262.contigs.RAST.CDS.4150 or ERR171262.contigs.RAST.CDS.5265 or ERR171262.contigs.RAST.CDS.2846.
- Glycyl-L-glutamate + H2O <=> L-glutamate + Glycine in the cytoplasm. Hydrolysis of Glycyl-L-glutamate (EC 3.4.11.23), encoded by ERR171262.contigs.RAST.CDS.1391 or ERR171262.contigs.RAST.CDS.1647 or ERR171262.contigs.RAST.CDS.5265 or ERR171262.contigs.RAST.CDS.4163 or ERR171262.contigs.RAST.CDS.4150 or ERR171262.contigs.RAST.CDS.2846.
- Glycylleucine + H2O <=> Glycine + L-leucine in the cytoplasm. Hydrolysis of Glycylleucine (EC 3.4.11.2), encoded by ERR171262.contigs.RAST.CDS.1647 or ERR171262.contigs.RAST.CDS.1391 or ERR171262.contigs.RAST.CDS.5265 or ERR171262.contigs.RAST.CDS.4150 or ERR171262.contigs.RAST.CDS.4163 or ERR171262.contigs.RAST.CDS.2846.
- Glycylphenylalanine + H2O <=> Glycine + L-phenylalanine in the cytoplasm. Hydrolysis of Glycylphenylalanine (EC 3.4.11.2), encoded by ERR171262.contigs.RAST.CDS.1647 or ERR171262.contigs.RAST.CDS.1391 or ERR171262.contigs.RAST.CDS.5265 or ERR171262.contigs.RAST.CDS.4150 or ERR171262.contigs.RAST.CDS.4163 or ERR171262.contigs.RAST.CDS.2846.
- Glycylproline + H2O <=> Glycine + L-proline in the cytoplasm. Hydrolysis of Prolylglycine (EC 3.4.13.18), encoded by ERR171262.contigs.RAST.CDS.1391 or ERR171262.contigs.RAST.CDS.1647 or ERR171262.contigs.RAST.CDS.5265 or ERR171262.contigs.RAST.CDS.4163 or ERR171262.contigs.RAST.CDS.4150 or ERR171262.contigs.RAST.CDS.2846.
- Glycyl-L-tyrosine + H2O <=> Glycine + L-tyrosine in the cytoplasm. Hydrolysis of Glycyl-L-tyrosine (EC 3.4.11.23), encoded by ERR171262.contigs.RAST.CDS.1391 or ERR171262.contigs.RAST.CDS.1647 or ERR171262.contigs.RAST.CDS.4150 or ERR171262.contigs.RAST.CDS.4163 or ERR171262.contigs.RAST.CDS.5265 or ERR171262.contigs.RAST.CDS.2846.
- Gly-Cys + H2O => L-cysteine + Glycine in the cytoplasm. Gly-Cys aminopeptidase, encoded by ERR171262.contigs.RAST.CDS.1647 or ERR171262.contigs.RAST.CDS.1391 or ERR171262.contigs.RAST.CDS.4150 or ERR171262.contigs.RAST.CDS.4163 or ERR171262.contigs.RAST.CDS.5265 or ERR171262.contigs.RAST.CDS.2846.